EbieneusiH348 (maureencarey/paradigm): Phospholipid Biosynthesis
Organism: an organism or community that the file does not name
6 reactions and 6 genes.
The model file names no subsystems; reactions are grouped by the subsystem or pathway that their identifiers have in BiGG, VMH, KEGG or MetaCyc, so a group may be only a fragment of its pathway.

1. 1 phosphatidylinositol 3 kinase  yeast specific
   ATP + 0.01 Phosphatidyl 1D myo inositol yeast specific -> ADP + H+ + 0.01 Phosphatidyl 1D myo 3 inositol yeast specific  (cytoplasm)
   Genes: EBI_25418-t26_1-p1 or EBI_25523-t26_1-p1

2. Phosphatidylinositol 3 phosphate 5 kinase  yeast specfic
   ATP + 0.01 Phosphatidyl 1D myo 3 inositol yeast specific -> ADP + H+ + 0.01 1 Phosphatidyl D myo inositol 3 5 bisphosphate yeast specific  (cytoplasm)
   Genes: EBI_24428-t26_1-p1

3. 1 phosphatidylinositol 3 5 bisphosphate 5 phosphatase  yeast specific
   H2O + 0.01 1 Phosphatidyl D myo inositol 3 5 bisphosphate yeast specific -> Phosphate + 0.01 Phosphatidyl 1D myo 3 inositol yeast specific  (cytoplasm)
   Genes: EBI_21954-t26_1-p1 or EBI_25423-t26_1-p1

4. CDP Diacylglycerol synthetase  yeast specific
   CTP + H+ + 0.01 Phosphatidate yeast specific -> 0.01 CDPdiacylglycerol yeast specific + Diphosphate  (cytoplasm)
   Genes: EBI_23227-t26_1-p1

5. 1 phosphatidylinositol 4 5 bisphosphate 5 phosphatase  yeast specific
   H2O + 0.01 1 Phosphatidyl D myo inositol 4 5 bisphosphate yeast specific -> Phosphate + 0.01 Phosphatidyl 1D myo 4 inositol yeast specific  (cytoplasm)
   Genes: EBI_21954-t26_1-p1

6. Phosphatidylinositol 4 phosphate 5 kinase  yeast specfic
   ATP + 0.01 Phosphatidyl 1D myo 4 inositol yeast specific -> ADP + H+ + 0.01 1 Phosphatidyl D myo inositol 4 5 bisphosphate yeast specific  (cytoplasm)
   Genes: EBI_24428-t26_1-p1